# Sphingolipid metabolism - Escherichia coli O157:H7 Xuzhou21 (EHEC)
KEGG pathway elx00600
Organism: Escherichia coli O157:H7 Xuzhou21 (EHEC) (Prokaryotes > Bacteria > Enterobacteria > Escherichia)
Derived from the reference map by orthology, which does not show that the pathway is active here.
Class: Metabolism > Lipid metabolism

Reactions:
- Digalactosylceramide => Galactosylceramide. Digalactosylceramide + H2O <=> Galactosylceramide + D-Galactose (R04019, EC 3.2.1.22). Catalysed by alpha-galactosidase: CDCO157_4786.
- Sulfatide => Galactosylceramide. Sulfatide + H2O <=> Galactosylceramide + Sulfate (R04856, EC 3.1.6.1). Catalysed by arylsulfatase: CDCO157_4468.
- Lactosylceramide => Glucosylceramide. Lactosylceramide + H2O <=> Glucosylceramide + D-Galactose (R03355, EC 3.2.1.23). Catalysed by beta-galactosidase: lacZ (CDCO157_0385).
- alpha-D-Galactosyl-(1->4)-beta-D-galactosyl-(1->4)-beta-D-glucosyl-(1<->1)-ceramide => Lactosylceramide. alpha-D-Galactosyl-(1->4)-beta-D-galactosyl-(1->4)-beta-D-glucosyl-(1<->1)-ceramide + H2O <=> D-Galactose + Lactosylceramide (R03618, EC 3.2.1.22). Catalysed by alpha-galactosidase: CDCO157_4786.
